S-Adenosyl-L-Methionine Biosynthesis (SMP0436108)

Organism: Chlamydia trachomatis 434/Bu
Category: Metabolite Pathway / Metabolic
Propagated by homology from SMP0000857

Summary
S-adenosyl-L-methionine biosynthesis(SAM) is synthesized in the cytosol of the cell from L-methionine and ATP. This reaction is catalyzed by methionine adenosyltransferase. L methione is taken up from the environment through a complex reaction coupled transport and then proceeds too synthesize the s adenosylmethionine through a adenosylmethionine synthase. S-adenosylmethionine then interacts with a hydrogen ion through an adenosylmethionine decarboxylase resulting in a carbon dioxide and a S-adenosyl 3-methioninamine. This compound interacts with a putrescine through a spermidine synthase resulting in a spermidine, a hydrogen ion and a S-methyl-5'-thioadenosine. The latter compound is degraded by interacting with a water molecule through a 5' methylthioadenosine nucleosidase resulting in an adenine and a S-methylthioribose which is then release into the environment